A KEGG organism pathway
Organism: Nitratireductor kimnyeongensis (Prokaryotes > Bacteria > Alphaproteobacteria > Nitratireductor)
Projected from a reference pathway through KEGG orthologs, so not all of it need apply to this organism.
Only part of this genome's gene assignments is listed here. (part 3 of 6)

## Reaction sequence 35 (genes listed for only part of it)
(6) D-Fructose 1,6-bisphosphate <=> D-Fructose 6-phosphate. D-Fructose 1,6-bisphosphate + H2O <=> D-Fructose 6-phosphate + Orthophosphate (R00762, EC 3.1.3.11). Catalysed by fructose-1,6-bisphosphatase II / sedoheptulose-1,7-bisphosphatase: glpX (KW403_00800).
(7) D-Fructose 6-phosphate + D-Glyceraldehyde 3-phosphate <=> D-Erythrose 4-phosphate + D-Xylulose 5-phosphate. Reaction R01067 (tkt), as in step 8 of reaction sequence 3.
(8) D-Erythrose 4-phosphate + Glycerone phosphate <=> Sedoheptulose 1,7-bisphosphate. Sedoheptulose 1,7-bisphosphate <=> Glycerone phosphate + D-Erythrose 4-phosphate (R01829, EC 4.1.2.13). Catalysed by fructose-bisphosphate aldolase, class I: KW403_06960.
(9) From the product of step 7: D-Erythrose 4-phosphate + D-Fructose 6-phosphate <=> Sedoheptulose 7-phosphate + D-Glyceraldehyde 3-phosphate. Reaction R08575 (fsa), as in step 7 of reaction sequence 3.
(10) From the product of step 8: Sedoheptulose 1,7-bisphosphate <=> Sedoheptulose 7-phosphate. Sedoheptulose 1,7-bisphosphate + H2O <=> Sedoheptulose 7-phosphate + Orthophosphate (R01845, EC 3.1.3.11, 3.1.3.37). Catalysed by fructose-1,6-bisphosphatase II / sedoheptulose-1,7-bisphosphatase: glpX.
(11) Sedoheptulose 7-phosphate + D-Glyceraldehyde 3-phosphate <=> D-Ribose 5-phosphate + D-Xylulose 5-phosphate. Reaction R01641 (tkt), as in step 6 of reaction sequence 3.
(12) D-Ribose 5-phosphate <=> D-Ribulose 5-phosphate. Reaction R01056 (rpiA), as in step 5 of reaction sequence 3.
(13) From the product of step 11: D-Xylulose 5-phosphate <=> D-Ribulose 5-phosphate. Reaction R01529 (rpe), as in step 4 of reaction sequence 3.
(14) D-Ribulose 5-phosphate <=> D-Ribulose 1,5-bisphosphate. Reaction R01523.

## Reaction sequence 36 (genes listed for only part of it)
(1) Cob(II)yrinate a,c diamide <=> Adenosyl cobyrinate a,c diamide. 2 ATP + 2 Cob(II)yrinate a,c diamide + [Reduced NADPH---hemoprotein reductase] <=> 2 Triphosphate + 2 Adenosyl cobyrinate a,c diamide + [Oxidized NADPH---hemoprotein reductase] (R12184, EC 2.5.1.17). Catalysed by cob(I)alamin adenosyltransferase: cobO (KW403_18435).
(2) Adenosyl cobyrinate a,c diamide <=> Adenosyl cobyrinate hexaamide. Adenosyl cobyrinate a,c diamide + 4 L-Glutamine + 4 ATP + 4 H2O <=> Adenosyl cobyrinate hexaamide + 4 L-Glutamate + 4 Orthophosphate + 4 ADP (R05225, EC 6.3.5.10). Catalysed by adenosylcobyric acid synthase: KW403_16490.
(3) Adenosyl cobyrinate hexaamide <=> Adenosyl cobinamide. ATP + Adenosyl cobyrinate hexaamide + (R)-1-Aminopropan-2-ol <=> ADP + Orthophosphate + Adenosyl cobinamide (R07302, EC 6.3.1.10). Catalysed by cobalamin biosynthesis protein CobC: cobD (KW403_18425); adenosylcobinamide-phosphate synthase: cbiB (KW403_18430).
(4) Adenosyl cobinamide <=> Adenosyl cobinamide phosphate. Adenosyl cobinamide + ATP <=> Adenosyl cobinamide phosphate + ADP (R05221, EC 2.7.1.156). Catalysed by adenosylcobinamide kinase / adenosylcobinamide-phosphate guanylyltransferase: cobU (KW403_18440). Alternatively: Adenosyl cobinamide + GTP <=> Adenosyl cobinamide phosphate + GDP (R06558, EC 2.7.1.156). Catalysed by adenosylcobinamide kinase / adenosylcobinamide-phosphate guanylyltransferase: cobU.
  Alternative to steps 3-4: Adenosyl cobyrinate hexaamide <=> Adenosyl cobinamide phosphate. Adenosyl cobyrinate hexaamide + D-1-Aminopropan-2-ol O-phosphate + ATP <=> Adenosyl cobinamide phosphate + ADP + Orthophosphate (R06529, EC 6.3.1.10). Catalysed by cobalamin biosynthesis protein CobC: cobD; adenosylcobinamide-phosphate synthase: cbiB.
(5) Adenosyl cobinamide phosphate <=> Adenosine-GDP-cobinamide. Adenosyl cobinamide phosphate + GTP <=> Adenosine-GDP-cobinamide + Diphosphate (R05222, EC 2.7.7.62). Catalysed by adenosylcobinamide kinase / adenosylcobinamide-phosphate guanylyltransferase: cobU.
(6) New starting compound: Dimethylbenzimidazole <=> N1-(5-Phospho-alpha-D-ribosyl)-5,6-dimethylbenzimidazole. Nicotinate D-ribonucleotide + Dimethylbenzimidazole <=> Nicotinate + N1-(5-Phospho-alpha-D-ribosyl)-5,6-dimethylbenzimidazole + H+ (R04148, EC 2.4.2.21). Catalysed by nicotinate-nucleotide--dimethylbenzimidazole phosphoribosyltransferase: cobT (KW403_18515).
(7) N1-(5-Phospho-alpha-D-ribosyl)-5,6-dimethylbenzimidazole <=> alpha-Ribazole. Reaction R04594.
(8) Adenosine-GDP-cobinamide + alpha-Ribazole <=> Cobamide coenzyme. Cobamide coenzyme + GMP <=> Adenosine-GDP-cobinamide + alpha-Ribazole (R05223, EC 2.7.8.26). Catalysed by adenosylcobinamide-GDP ribazoletransferase: cobS (KW403_18510).

## Reaction sequence 37 (genes listed for only part of it)
(1) Acetyl-CoA <=> Pyruvate. Reaction R01196 or R10866.
(2) Pyruvate <=> Phosphoenolpyruvate. ATP + Pyruvate + Orthophosphate <=> AMP + Phosphoenolpyruvate + Diphosphate (R00206, EC 2.7.9.1). Catalysed by pyruvate, orthophosphate dikinase: ppdK (KW403_14300).
(3) Phosphoenolpyruvate <=> Oxaloacetate. Reaction R00345.
  Alternative to steps 2-3: Pyruvate <=> Oxaloacetate. ATP + Pyruvate + HCO3- <=> ADP + Orthophosphate + Oxaloacetate (R00344, EC 6.4.1.1). Catalysed by pyruvate carboxylase: pyc (KW403_05885).
(4) Oxaloacetate <=> (S)-Malate. Reaction R00342 (mdh), as in step 7 of reaction sequence 16.
(5) (S)-Malate <=> Fumarate. Reaction R01082 (fumC), as in step 6 of reaction sequence 16.
(6) Fumarate <=> Succinate. Reaction R02164 (sdhA, sdhC, sdhD), as in step 5 of reaction sequence 16.
(7) Succinate <=> Succinyl-CoA. Reaction R00405 (sucD, sucC), as in step 4 of reaction sequence 16.
(8) Succinyl-CoA <=> 2-Oxoglutarate. Reaction R01197.
(9) 2-Oxoglutarate <=> Isocitrate. Reaction R00267 (KW403_16230), as in step 3 of reaction sequence 9.
(10) Isocitrate <=> cis-Aconitate. Reaction R01900 (acnA), as in step 2 of reaction sequence 9.
(11) cis-Aconitate <=> Citrate. Reaction R01325 (acnA), as in step 2 of reaction sequence 9.
(12) Citrate <=> (3S)-Citryl-CoA. Reaction R01322.
(13) (3S)-Citryl-CoA <=> Oxaloacetate + Acetyl-CoA. Reaction R00354.

## Reaction sequence 38
(1) ADP <=> dADP. dADP + Thioredoxin disulfide + H2O <=> Thioredoxin + ADP (R02017, EC 1.17.4.1). Catalysed by ribonucleoside-diphosphate reductase alpha chain: KW403_01210.
(2) dADP <=> dATP. ATP + dADP <=> ADP + dATP (R01137, EC 2.7.4.6). Catalysed by nucleoside-diphosphate kinase: ndk.
(3) New starting compound: GDP <=> dGDP. dGDP + Thioredoxin disulfide + H2O <=> GDP + Thioredoxin (R02019, EC 1.17.4.1). Catalysed by ribonucleoside-diphosphate reductase alpha chain: KW403_01210.
(4) dGDP <=> dGTP. ATP + dGDP <=> ADP + dGTP (R01857, EC 2.7.4.6). Catalysed by nucleoside-diphosphate kinase: ndk.
(5) New starting compound: CDP <=> dCDP. dCDP + Thioredoxin disulfide + H2O <=> Thioredoxin + CDP (R02024, EC 1.17.4.1). Catalysed by ribonucleoside-diphosphate reductase alpha chain: KW403_01210.
(6) dCDP <=> dCTP. ATP + dCDP <=> ADP + dCTP (R02326, EC 2.7.4.6). Catalysed by nucleoside-diphosphate kinase: ndk.
(7) New starting compound: UDP <=> dUDP. dUDP + Thioredoxin disulfide + H2O <=> Thioredoxin + UDP (R02018, EC 1.17.4.1). Catalysed by ribonucleoside-diphosphate reductase alpha chain: KW403_01210.
(8) dUDP <=> dUTP. ATP + dUDP <=> ADP + dUTP (R02331, EC 2.7.4.6). Catalysed by nucleoside-diphosphate kinase: ndk.

## Reaction sequence 39 (genes listed for only part of it)
(1) UDP-N-acetyl-alpha-D-glucosamine <=> UDP-3-O-(3-hydroxytetradecanoyl)-N-acetylglucosamine. (3R)-3-Hydroxytetradecanoyl-[acyl-carrier protein] + UDP-N-acetyl-alpha-D-glucosamine <=> Acyl-carrier protein + UDP-3-O-(3-hydroxytetradecanoyl)-N-acetylglucosamine (R04567, EC 2.3.1.129). Catalysed by UDP-N-acetylglucosamine acyltransferase: lpxA (KW403_17060).
(2) UDP-3-O-(3-hydroxytetradecanoyl)-N-acetylglucosamine <=> UDP-3-O-(3-hydroxytetradecanoyl)-D-glucosamine. UDP-3-O-(3-hydroxytetradecanoyl)-N-acetylglucosamine + H2O <=> UDP-3-O-(3-hydroxytetradecanoyl)-D-glucosamine + Acetate (R04587, EC 3.5.1.108). Catalysed by UDP-3-O-[3-hydroxymyristoyl] N-acetylglucosamine deacetylase: lpxC (KW403_01780).
(3) UDP-3-O-(3-hydroxytetradecanoyl)-D-glucosamine <=> UDP-2,3-bis(3-hydroxytetradecanoyl)glucosamine. UDP-3-O-(3-hydroxytetradecanoyl)-D-glucosamine + (3R)-3-Hydroxytetradecanoyl-[acyl-carrier protein] <=> UDP-2,3-bis(3-hydroxytetradecanoyl)glucosamine + Acyl-carrier protein (R04550, EC 2.3.1.191). Catalysed by UDP-3-O-[3-hydroxymyristoyl] glucosamine N-acyltransferase: lpxD (KW403_17050).
(4) UDP-2,3-bis(3-hydroxytetradecanoyl)glucosamine <=> Lipid X. UDP-2,3-bis(3-hydroxytetradecanoyl)glucosamine + H2O <=> UMP + Lipid X (R04549, EC 3.6.1.54). Catalysed by UDP-2,3-diacylglucosamine hydrolase: lpxI (KW403_17065).
(5) UDP-2,3-bis(3-hydroxytetradecanoyl)glucosamine + Lipid X <=> Lipid A disaccharide. UDP-2,3-bis(3-hydroxytetradecanoyl)glucosamine + Lipid X <=> UDP + Lipid A disaccharide (R04606, EC 2.4.1.182). Catalysed by lipid-A-disaccharide synthase: lpxB (KW403_17070).
(6) Lipid A disaccharide <=> 2,3,2'3'-Tetrakis(3-hydroxytetradecanoyl)-D-glucosaminyl-1,6-beta-D-glucosamine 1,4'-bisphosphate. ATP + Lipid A disaccharide <=> ADP + 2,3,2'3'-Tetrakis(3-hydroxytetradecanoyl)-D-glucosaminyl-1,6-beta-D-glucosamine 1,4'-bisphosphate (R04657, EC 2.7.1.130). Catalysed by tetraacyldisaccharide 4'-kinase: lpxK (KW403_12975).
(7) 2,3,2'3'-Tetrakis(3-hydroxytetradecanoyl)-D-glucosaminyl-1,6-beta-D-glucosamine 1,4'-bisphosphate <=> 3-Deoxy-D-manno-octulosonyl-lipid IV(A). 2,3,2'3'-Tetrakis(3-hydroxytetradecanoyl)-D-glucosaminyl-1,6-beta-D-glucosamine 1,4'-bisphosphate + CMP-3-deoxy-D-manno-octulosonate <=> 3-Deoxy-D-manno-octulosonyl-lipid IV(A) + CMP (R04658, EC 2.4.99.12). Catalysed by 3-deoxy-D-manno-octulosonic-acid transferase: waaA (KW403_12970).
(8) 3-Deoxy-D-manno-octulosonyl-lipid IV(A) <=> KDO2-lipid IVA. 3-Deoxy-D-manno-octulosonyl-lipid IV(A) + CMP-3-deoxy-D-manno-octulosonate <=> KDO2-lipid IVA + CMP (R05074, EC 2.4.99.13). Catalysed by 3-deoxy-D-manno-octulosonic-acid transferase: waaA.
(9) KDO2-lipid IVA <=> Lauroyl-KDO2-lipid IV(A). Reaction R05146.
(10) Lauroyl-KDO2-lipid IV(A) <=> KDO2-lipid A. Reaction R05075.

## Reaction sequence 40 (genes listed for only part of it)
(1) L-Glutamate <=> L-Glutamyl-tRNA(Glu). tRNA(Glu) + L-Glutamate + ATP <=> L-Glutamyl-tRNA(Glu) + Diphosphate + AMP (R05578, EC 6.1.1.17). Catalysed by glutamyl-tRNA synthetase: gltX (KW403_00385), gltX (KW403_17090).
(2) L-Glutamyl-tRNA(Glu) <=> (S)-4-Amino-5-oxopentanoate. Reaction R04109.
(3) (S)-4-Amino-5-oxopentanoate <=> 5-Aminolevulinate. Reaction R02272.
(4) 5-Aminolevulinate <=> Porphobilinogen. 2 5-Aminolevulinate <=> Porphobilinogen + 2 H2O (R00036, EC 4.2.1.24). Catalysed by porphobilinogen synthase: hemB (KW403_15730).
(5) Porphobilinogen <=> Hydroxymethylbilane. 4 Porphobilinogen + H2O <=> Hydroxymethylbilane + 4 Ammonia (R00084, EC 2.5.1.61). Catalysed by hydroxymethylbilane synthase: hemC (KW403_05615).
(6) Hydroxymethylbilane <=> Uroporphyrinogen III. Hydroxymethylbilane <=> Uroporphyrinogen III + H2O (R03165, EC 4.2.1.75). Catalysed by uroporphyrinogen-III synthase: KW403_05610.
(7) Uroporphyrinogen III <=> Coproporphyrinogen III. Uroporphyrinogen III <=> Coproporphyrinogen III + 4 CO2 (R03197, EC 4.1.1.37). Catalysed by uroporphyrinogen decarboxylase: hemE (KW403_08125).
(8) Coproporphyrinogen III <=> Protoporphyrinogen IX. Coproporphyrinogen III + Oxygen <=> Protoporphyrinogen IX + 2 CO2 + 2 H2O (R03220, EC 1.3.3.3). Catalysed by coproporphyrinogen III oxidase: hemF (KW403_02820).
(9) Protoporphyrinogen IX <=> Protoporphyrin. Protoporphyrinogen IX + 3 Acceptor <=> Protoporphyrin + 3 Reduced acceptor (R12605, EC 1.3.99.-). Catalysed by protoporphyrinogen IX oxidase: hemJ (KW403_08120).
(10) Protoporphyrin <=> Heme. Protoporphyrin + Fe2+ <=> Heme + 2 H+ (R00310, EC 4.98.1.1). Catalysed by protoporphyrin/coproporphyrin ferrochelatase: hemH (KW403_03845).

## Reaction sequence 41 (genes listed for only part of it)
(1) Phenylacetic acid <=> Phenylacetyl-CoA. ATP + Phenylacetic acid + CoA <=> AMP + Diphosphate + Phenylacetyl-CoA (R02539, EC 6.2.1.30). Catalysed by phenylacetate-CoA ligase: paaF (KW403_02140).
(2) Phenylacetyl-CoA <=> 2-(1,2-Epoxy-1,2-dihydrophenyl)acetyl-CoA. Phenylacetyl-CoA + Oxygen + NADPH + H+ <=> 2-(1,2-Epoxy-1,2-dihydrophenyl)acetyl-CoA + H2O + NADP+ (R09838, EC 1.14.13.149). Catalysed by ring-1,2-phenylacetyl-CoA epoxidase subunit PaaA: paaA (KW403_02020); ring-1,2-phenylacetyl-CoA epoxidase subunit PaaB: paaB (KW403_02015); ring-1,2-phenylacetyl-CoA epoxidase subunit PaaC: paaC (KW403_02010); ring-1,2-phenylacetyl-CoA epoxidase subunit PaaD: paaJ (KW403_02005); ring-1,2-phenylacetyl-CoA epoxidase subunit PaaE: paaK (KW403_02000).
(3) 2-(1,2-Epoxy-1,2-dihydrophenyl)acetyl-CoA <=> 2-Oxepin-2(3H)-ylideneacetyl-CoA (R09837, EC 5.3.3.18). Catalysed by 2-(1,2-epoxy-1,2-dihydrophenyl)acetyl-CoA isomerase: paaG (KW403_09100).
(4) 2-Oxepin-2(3H)-ylideneacetyl-CoA <=> 3-Oxo-5,6-dehydrosuberyl-CoA semialdehyde. 2-Oxepin-2(3H)-ylideneacetyl-CoA + H2O <=> 3-Oxo-5,6-dehydrosuberyl-CoA semialdehyde (R09836, EC 3.3.2.12). Catalysed by oxepin-CoA hydrolase / 3-oxo-5,6-dehydrosuberyl-CoA semialdehyde dehydrogenase: paaZ (KW403_02125).
(5) 3-Oxo-5,6-dehydrosuberyl-CoA semialdehyde <=> 3-Oxo-5,6-dehydrosuberyl-CoA. 3-Oxo-5,6-dehydrosuberyl-CoA semialdehyde + NADP+ + H2O <=> 3-Oxo-5,6-dehydrosuberyl-CoA + NADPH + H+ (R09820, EC 1.2.1.91). Catalysed by oxepin-CoA hydrolase / 3-oxo-5,6-dehydrosuberyl-CoA semialdehyde dehydrogenase: paaZ.
(6) 3-Oxo-5,6-dehydrosuberyl-CoA <=> 5-Carboxy-2-pentenoyl-CoA. 3-Oxo-5,6-dehydrosuberyl-CoA + CoA <=> 5-Carboxy-2-pentenoyl-CoA + Acetyl-CoA (R09839, EC 2.3.1.223). Catalysed by 2-(1,2-epoxy-1,2-dihydrophenyl)acetyl-CoA isomerase: paaG.
(7) 5-Carboxy-2-pentenoyl-CoA <=> (3S)-3-Hydroxyadipyl-CoA. 5-Carboxy-2-pentenoyl-CoA + H2O <=> (3S)-3-Hydroxyadipyl-CoA (R06942, EC 4.2.1.17). Catalysed by enoyl-CoA hydratase: KW403_09740; 3-hydroxyacyl-CoA dehydrogenase / enoyl-CoA hydratase / 3-hydroxybutyryl-CoA epimerase: KW403_01450, KW403_10605.
(8) (3S)-3-Hydroxyadipyl-CoA <=> 3-Oxoadipyl-CoA. (3S)-3-Hydroxyadipyl-CoA + NAD+ <=> 3-Oxoadipyl-CoA + NADH + H+ (R06941, EC 1.1.1.35). Catalysed by 3-hydroxyacyl-CoA dehydrogenase / enoyl-CoA hydratase / 3-hydroxybutyryl-CoA epimerase: KW403_01450, KW403_10605.
(9) 3-Oxoadipyl-CoA <=> Succinyl-CoA. Reaction R00829.

## Reaction sequence 42 (genes listed for only part of it)
(1) Uroporphyrinogen III <=> Precorrin 2. 2 S-Adenosyl-L-methionine + Uroporphyrinogen III <=> 2 S-Adenosyl-L-homocysteine + Precorrin 2 (R03194, EC 2.1.1.107). Catalysed by uroporphyrin-III C-methyltransferase / precorrin-2 dehydrogenase / sirohydrochlorin ferrochelatase: cysG (KW403_09970); uroporphyrin-III C-methyltransferase: cobA (KW403_18500).
(2) Precorrin 2 <=> Precorrin 3A. S-Adenosyl-L-methionine + Precorrin 2 <=> S-Adenosyl-L-homocysteine + Precorrin 3A + H+ (R03948, EC 2.1.1.130). Catalysed by precorrin-2/cobalt-factor-2 C20-methyltransferase: KW403_18470.
(3) Precorrin 3A <=> Precorrin 3B. Precorrin 3A + Oxygen + NADH + H+ <=> Precorrin 3B + NAD+ + H2O (R05217, EC 1.14.13.83). Catalysed by precorrin-3B synthase: cobG (KW403_18460).
(4) Precorrin 3B <=> Precorrin 4. Reaction R05180.
(5) Precorrin 4 <=> Precorrin 5. S-Adenosyl-L-methionine + Precorrin 4 <=> S-Adenosyl-L-homocysteine + Precorrin 5 (R05181, EC 2.1.1.133). Catalysed by precorrin-4/cobalt-precorrin-4 C11-methyltransferase: cobM (KW403_18495).
(6) Precorrin 5 <=> Precorrin 6X. Precorrin 6X + Acetate + S-Adenosyl-L-homocysteine <=> Precorrin 5 + S-Adenosyl-L-methionine + H2O (R05219, EC 2.1.1.152). Catalysed by precorrin-6A synthase: cobF (KW403_18520).
(7) Precorrin 6X <=> Precorrin 6Y. Reaction R05150.
(8) Precorrin 6Y <=> Precorrin 8X. 2 S-Adenosyl-L-methionine + Precorrin 6Y <=> 2 S-Adenosyl-L-homocysteine + Precorrin 8X + CO2 (R05149, EC 2.1.1.132). Catalysed by precorrin-6B C5,15-methyltransferase / cobalt-precorrin-6B C5,C15-methyltransferase: cbiE (KW403_18485).
(9) Precorrin 8X <=> Hydrogenobyrinate (R05177, EC 5.4.99.61). Catalysed by precorrin-8X/cobalt-precorrin-8 methylmutase: KW403_18465.
(10) Hydrogenobyrinate <=> Hydrogenobyrinate a,c diamide. Reaction R05224.
(11) Hydrogenobyrinate a,c diamide <=> Cob(II)yrinate a,c diamide. Hydrogenobyrinate a,c diamide + Cobalt ion + ATP + H2O <=> Cob(II)yrinate a,c diamide + Orthophosphate + ADP + H+ (R05227, EC 6.6.1.2). Catalysed by cobaltochelatase CobN: cobN (KW403_18455); cobaltochelatase CobS: cobS (KW403_06020); cobaltochelatase CobT: cobT (KW403_06015).

## Reaction sequence 43
(1) L-Glutamine <=> Carbamoyl phosphate. 2 ATP + L-Glutamine + HCO3- + H2O <=> 2 ADP + Orthophosphate + L-Glutamate + Carbamoyl phosphate (R00575, EC 6.3.5.5). Catalysed by carbamoyl-phosphate synthase large subunit: carB (KW403_02385); carbamoyl-phosphate synthase small subunit: carA (KW403_02365).
(2) Carbamoyl phosphate <=> N-Carbamoyl-L-aspartate. Carbamoyl phosphate + L-Aspartate <=> Orthophosphate + N-Carbamoyl-L-aspartate (R01397, EC 2.1.3.2). Catalysed by aspartate carbamoyltransferase catalytic subunit: KW403_16885.
(3) N-Carbamoyl-L-aspartate <=> (S)-Dihydroorotate. (S)-Dihydroorotate + H2O <=> N-Carbamoyl-L-aspartate (R01993, EC 3.5.2.3). Catalysed by dihydroorotase: pyrC (KW403_09060), KW403_16880.
(4) (S)-Dihydroorotate <=> Orotate. (S)-Dihydroorotate + Quinone <=> Orotate + Hydroquinone (R01868, EC 1.3.5.2). Catalysed by dihydroorotate dehydrogenase: KW403_11330. Alternatively: (S)-Dihydroorotate + NAD+ <=> Orotate + H+ + NADH (R01869, EC 1.3.1.14). Catalysed by dihydroorotate dehydrogenase electron transfer subunit: KW403_19125; dihydroorotate dehydrogenase (NAD+) catalytic subunit: KW403_19130.
(5) Orotate + 5-Phospho-alpha-D-ribose 1-diphosphate <=> Orotidine 5'-phosphate. Orotidine 5'-phosphate + Diphosphate <=> Orotate + 5-Phospho-alpha-D-ribose 1-diphosphate (R01870, EC 2.4.2.10). Catalysed by orotate phosphoribosyltransferase: KW403_02290, KW403_19140.
(6) Orotidine 5'-phosphate <=> UMP. Orotidine 5'-phosphate <=> UMP + CO2 (R00965, EC 4.1.1.23). Catalysed by orotidine-5'-phosphate decarboxylase: pyrF (KW403_08490).

## Reaction sequence 44 (genes listed for only part of it)
(1) L-Methionine <=> S-Adenosyl-L-methionine. Orthophosphate + Diphosphate + S-Adenosyl-L-methionine <=> ATP + L-Methionine + H2O (R00177, EC 2.5.1.6). Catalysed by S-adenosylmethionine synthetase: metK (KW403_09620).
(2) S-Adenosyl-L-methionine <=> S-Adenosylmethioninamine. S-Adenosyl-L-methionine + H+ <=> S-Adenosylmethioninamine + CO2 (R00178, EC 4.1.1.50). Catalysed by S-adenosylmethionine decarboxylase: speD (KW403_17540).
(3) S-Adenosylmethioninamine <=> 5'-Methylthioadenosine. S-Adenosylmethioninamine + Putrescine <=> 5'-Methylthioadenosine + Spermidine (R01920, EC 2.5.1.16). Catalysed by spermidine synthase: speE (KW403_17545).
(4) 5'-Methylthioadenosine <=> 5-Methylthio-D-ribose. 5'-Methylthioadenosine + H2O <=> Adenine + 5-Methylthio-D-ribose (R01401, EC 3.2.2.9). Catalysed by adenosylhomocysteine nucleosidase: KW403_13430.
(5) 5-Methylthio-D-ribose <=> S-Methyl-5-thio-D-ribose 1-phosphate. ATP + 5-Methylthio-D-ribose <=> ADP + S-Methyl-5-thio-D-ribose 1-phosphate (R04143, EC 2.7.1.100). Catalysed by 5-methylthioribose kinase: mtnK (KW403_13840).
  Alternative to steps 4-5: 5'-Methylthioadenosine <=> S-Methyl-5-thio-D-ribose 1-phosphate. 5'-Methylthioadenosine + Orthophosphate <=> Adenine + S-Methyl-5-thio-D-ribose 1-phosphate (R01402, EC 2.4.2.28). Catalysed by purine-nucleoside/S-methyl-5'-thioadenosine phosphorylase / adenosine deaminase: pgeF.
(6) S-Methyl-5-thio-D-ribose 1-phosphate <=> S-Methyl-5-thio-D-ribulose 1-phosphate (R04420, EC 5.3.1.23). Catalysed by methylthioribose-1-phosphate isomerase: mtnA (KW403_13835).
(7) S-Methyl-5-thio-D-ribulose 1-phosphate <=> 2,3-Diketo-5-methylthiopentyl-1-phosphate. Reaction R07392.
(8) 2,3-Diketo-5-methylthiopentyl-1-phosphate <=> 2-Hydroxy-3-keto-5-methylthiopentenyl-1-phosphate. Reaction R07393.
(9) 2-Hydroxy-3-keto-5-methylthiopentenyl-1-phosphate <=> 1,2-Dihydroxy-5-(methylthio)pent-1-en-3-one. Reaction R07394.
(10) 1,2-Dihydroxy-5-(methylthio)pent-1-en-3-one <=> 4-Methylthio-2-oxobutanoic acid. Reaction R07364.
(11) 4-Methylthio-2-oxobutanoic acid => L-Methionine. Reaction R07396 or R12507.

## Reaction sequence 45 (genes listed for only part of it)
(1) D-Glyceraldehyde 3-phosphate + Pyruvate <=> 1-Deoxy-D-xylulose 5-phosphate. Pyruvate + D-Glyceraldehyde 3-phosphate <=> 1-Deoxy-D-xylulose 5-phosphate + CO2 (R05636, EC 2.2.1.7). Catalysed by 1-deoxy-D-xylulose-5-phosphate synthase: dxs (KW403_14115).
(2) 1-Deoxy-D-xylulose 5-phosphate <=> 2-C-Methyl-D-erythritol 4-phosphate. Reaction R05688.
(3) 2-C-Methyl-D-erythritol 4-phosphate <=> 4-(Cytidine 5'-diphospho)-2-C-methyl-D-erythritol. 2-C-Methyl-D-erythritol 4-phosphate + CTP <=> 4-(Cytidine 5'-diphospho)-2-C-methyl-D-erythritol + Diphosphate (R05633, EC 2.7.7.60). Catalysed by 2-C-methyl-D-erythritol 4-phosphate cytidylyltransferase / 2-C-methyl-D-erythritol 2,4-cyclodiphosphate synthase: KW403_17230.
(4) 4-(Cytidine 5'-diphospho)-2-C-methyl-D-erythritol <=> 2-Phospho-4-(cytidine 5'-diphospho)-2-C-methyl-D-erythritol. 4-(Cytidine 5'-diphospho)-2-C-methyl-D-erythritol + ATP <=> 2-Phospho-4-(cytidine 5'-diphospho)-2-C-methyl-D-erythritol + ADP (R05634, EC 2.7.1.148). Catalysed by 4-diphosphocytidyl-2-C-methyl-D-erythritol kinase: KW403_13940.
(5) 2-Phospho-4-(cytidine 5'-diphospho)-2-C-methyl-D-erythritol <=> 2-C-Methyl-D-erythritol 2,4-cyclodiphosphate. 2-Phospho-4-(cytidine 5'-diphospho)-2-C-methyl-D-erythritol <=> 2-C-Methyl-D-erythritol 2,4-cyclodiphosphate + CMP (R05637, EC 4.6.1.12). Catalysed by 2-C-methyl-D-erythritol 4-phosphate cytidylyltransferase / 2-C-methyl-D-erythritol 2,4-cyclodiphosphate synthase: KW403_17230.
(6) 2-C-Methyl-D-erythritol 2,4-cyclodiphosphate <=> 1-Hydroxy-2-methyl-2-butenyl 4-diphosphate. 2-C-Methyl-D-erythritol 2,4-cyclodiphosphate + 2 Reduced ferredoxin <=> 1-Hydroxy-2-methyl-2-butenyl 4-diphosphate + H2O + 2 Oxidized ferredoxin (R08689, EC 1.17.7.1). Catalysed by (E)-4-hydroxy-3-methylbut-2-enyl-diphosphate synthase: ispG (KW403_05850). Alternatively: 1-Hydroxy-2-methyl-2-butenyl 4-diphosphate + H2O + Oxidized flavodoxin <=> 2-C-Methyl-D-erythritol 2,4-cyclodiphosphate + Reduced flavodoxin (R10859, EC 1.17.7.3). Catalysed by (E)-4-hydroxy-3-methylbut-2-enyl-diphosphate synthase: ispG.
(7) 1-Hydroxy-2-methyl-2-butenyl 4-diphosphate <=> Isopentenyl diphosphate. 1-Hydroxy-2-methyl-2-butenyl 4-diphosphate + 2 Reduced ferredoxin + 2 H+ <=> Isopentenyl diphosphate + 2 Oxidized ferredoxin + H2O (R05884, EC 1.17.7.4). Catalysed by 4-hydroxy-3-methylbut-2-en-1-yl diphosphate reductase: ispH (KW403_14185).
(8) Isopentenyl diphosphate <=> Dimethylallyl diphosphate. Reaction R01123.

## Reaction sequence 46 (genes listed for only part of it)
(1) Malonyl-[acyl-carrier protein] <=> Malonyl-[acp] methyl ester. Reaction R09543.
(2) Malonyl-[acp] methyl ester <=> 3-Ketoglutaryl-[acp] methyl ester. Malonyl-[acp] methyl ester + Malonyl-[acyl-carrier protein] <=> 3-Ketoglutaryl-[acp] methyl ester + CO2 + Acyl-carrier protein (R10115, EC 2.3.1.41). Catalysed by 3-oxoacyl-[acyl-carrier-protein] synthase I: fabB.
(3) 3-Ketoglutaryl-[acp] methyl ester <=> 3-Hydroxyglutaryl-[acp] methyl ester. Reaction R10116.
(4) 3-Hydroxyglutaryl-[acp] methyl ester <=> Enoylglutaryl-[acp] methyl ester. 3-Hydroxyglutaryl-[acp] methyl ester <=> Enoylglutaryl-[acp] methyl ester + H2O (R10117, EC 4.2.1.59). Catalysed by 3-hydroxyacyl-[acyl-carrier-protein] dehydratase: fabZ.
(5) Enoylglutaryl-[acp] methyl ester <=> Glutaryl-[acp] methyl ester. Enoylglutaryl-[acp] methyl ester + NADPH + H+ <=> Glutaryl-[acp] methyl ester + NADP+ (R10118, EC 1.3.1.10). Catalysed by enoyl-[acyl-carrier protein] reductase I: fabI.
(6) Glutaryl-[acp] methyl ester <=> 3-Ketopimeloyl-[acp] methyl ester. Glutaryl-[acp] methyl ester + Malonyl-[acyl-carrier protein] <=> 3-Ketopimeloyl-[acp] methyl ester + CO2 + Acyl-carrier protein (R10119, EC 2.3.1.41). Catalysed by 3-oxoacyl-[acyl-carrier-protein] synthase I: fabB.
(7) 3-Ketopimeloyl-[acp] methyl ester <=> 3-Hydroxypimeloyl-[acp] methyl ester. Reaction R10120.
(8) 3-Hydroxypimeloyl-[acp] methyl ester <=> Enoylpimeloyl-[acp] methyl ester. 3-Hydroxypimeloyl-[acp] methyl ester <=> Enoylpimeloyl-[acp] methyl ester + H2O (R10121, EC 4.2.1.59). Catalysed by 3-hydroxyacyl-[acyl-carrier-protein] dehydratase: fabZ.
(9) Enoylpimeloyl-[acp] methyl ester <=> Pimeloyl-[acyl-carrier protein] methyl ester. Enoylpimeloyl-[acp] methyl ester + NADPH + H+ <=> Pimeloyl-[acyl-carrier protein] methyl ester + NADP+ (R10122, EC 1.3.1.10). Catalysed by enoyl-[acyl-carrier protein] reductase I: fabI.
(10) Pimeloyl-[acyl-carrier protein] methyl ester <=> Pimeloyl-[acyl-carrier protein]. Reaction R09725.

## Reaction sequence 47 (genes listed for only part of it)
(1) L-Glutamyl-tRNA(Glu) <=> (S)-4-Amino-5-oxopentanoate. Reaction R04109.
(2) (S)-4-Amino-5-oxopentanoate <=> 5-Aminolevulinate. Reaction R02272.
(3) 5-Aminolevulinate <=> Porphobilinogen. Reaction R00036 (hemB), as in step 4 of reaction sequence 40.
(4) Porphobilinogen <=> Hydroxymethylbilane. Reaction R00084 (hemC), as in step 5 of reaction sequence 40.
(5) Hydroxymethylbilane <=> Uroporphyrinogen III. Reaction R03165 (KW403_05610), as in step 6 of reaction sequence 40.
(6) Uroporphyrinogen III <=> Precorrin 2. Reaction R03194 (cysG, cobA), as in step 1 of reaction sequence 42.
(7) Precorrin 2 <=> Sirohydrochlorin. Precorrin 2 + NAD+ <=> Sirohydrochlorin + NADH + H+ (R03947, EC 1.3.1.76). Catalysed by uroporphyrin-III C-methyltransferase / precorrin-2 dehydrogenase / sirohydrochlorin ferrochelatase: cysG.
(8) Sirohydrochlorin <=> Siroheme. Siroheme + 2 H+ <=> Fe2+ + Sirohydrochlorin (R02864, EC 4.99.1.4). Catalysed by uroporphyrin-III C-methyltransferase / precorrin-2 dehydrogenase / sirohydrochlorin ferrochelatase: cysG.

## Reaction sequence 48 (genes listed for only part of it)
(1) L-Glutamate <=> N-Acetyl-L-glutamate. Reaction R00259 (argJ), as in step 1 of reaction sequence 11.
(2) N-Acetyl-L-glutamate <=> N-Acetyl-L-glutamate 5-phosphate. Reaction R02649 (argB), as in step 2 of reaction sequence 11.
(3) N-Acetyl-L-glutamate 5-phosphate <=> N-Acetyl-L-glutamate 5-semialdehyde. Reaction R03443 (argC), as in step 3 of reaction sequence 11.
(4) N-Acetyl-L-glutamate 5-semialdehyde <=> N-Acetylornithine. Reaction R02283 (KW403_10875), as in step 4 of reaction sequence 11.
(5) N-Acetylornithine + Carbamoyl phosphate <=> N-Acetyl-L-citrulline. Reaction R07245.
(6) N-Acetyl-L-citrulline <=> L-Citrulline. N-Acetyl-L-citrulline + H2O <=> Acetate + L-Citrulline (R09107, EC 3.5.1.16). Catalysed by acetylornithine deacetylase: KW403_18585.
(7) L-Citrulline + L-Aspartate <=> N-(L-Arginino)succinate. Reaction R01954.
(8) N-(L-Arginino)succinate <=> L-Arginine + Fumarate. N-(L-Arginino)succinate <=> Fumarate + L-Arginine (R01086, EC 4.3.2.1). Catalysed by argininosuccinate lyase: argH (KW403_05035), argH (KW403_16750).

## Reaction sequence 49
(1) UDP <=> dUDP. Reaction R02018 (KW403_01210), as in step 7 of reaction sequence 38.
(2) dUDP <=> dUTP. Reaction R02331 (ndk), as in step 8 of reaction sequence 38.
(3) dUTP <=> dUMP. dUTP + H2O <=> dUMP + Diphosphate (R02100, EC 3.6.1.23). Catalysed by dUTP diphosphatase: dut (KW403_08740).
(4) dUMP <=> dTMP. dUMP + 5,10-Methylenetetrahydrofolate <=> Dihydrofolate + dTMP (R02101, EC 2.1.1.45). Catalysed by thymidylate synthase: KW403_01640.
(5) dTMP <=> dTDP. ATP + dTMP <=> ADP + dTDP (R02094, EC 2.7.4.9). Catalysed by dTMP kinase: tmk (KW403_17480).
(6) dTDP <=> dTTP. ATP + dTDP <=> ADP + dTTP (R02093, EC 2.7.4.6). Catalysed by nucleoside-diphosphate kinase: ndk.

## Reaction sequence 50 (genes listed for only part of it)
(1) L-Aspartate <=> 4-Phospho-L-aspartate. Reaction R00480 (KW403_06165), as in step 1 of reaction sequence 6.
(2) 4-Phospho-L-aspartate <=> L-Aspartate 4-semialdehyde. Reaction R02291.
(3) L-Aspartate 4-semialdehyde <=> L-Homoserine. L-Homoserine + NAD+ <=> L-Aspartate 4-semialdehyde + NADH + H+ (R01773, EC 1.1.1.3). Catalysed by homoserine dehydrogenase: KW403_00805. Alternatively: L-Homoserine + NADP+ <=> L-Aspartate 4-semialdehyde + NADPH + H+ (R01775, EC 1.1.1.3). Catalysed by homoserine dehydrogenase: KW403_00805.
(4) L-Homoserine <=> O-Succinyl-L-homoserine. Succinyl-CoA + L-Homoserine <=> CoA + O-Succinyl-L-homoserine (R01777, EC 2.3.1.46). Catalysed by homoserine O-succinyltransferase/O-acetyltransferase: metA (KW403_05110).
(5) O-Succinyl-L-homoserine <=> L-Cystathionine. Reaction R03260.
(6) From the product of step 3: L-Homoserine <=> O-Phospho-L-homoserine. Reaction R01771.
(7) O-Phospho-L-homoserine <=> L-Cystathionine. Reaction R13363.

This pathway is Metabolic pathways - Nitratireductor kimnyeongensis.
KEGG pathway nki01100
